Zea_mays_SEED_model (dengxiao01/model_contorl): Pentose phosphate pathway
Organism: Zea mays
17 reactions and 18 genes.
The model file names no subsystems; reactions are grouped by the subsystem or pathway that their identifiers have in BiGG, VMH, KEGG or MetaCyc, so a group may be only a fragment of its pathway.

1. ATP D ribose 5 phosphate diphosphotransferase, EC 2.7.6.1
   ATP + ribose-5-phosphate -> AMP + H+ + PRPP  (cytosol_0)
   Genes: LOC100280644 [GRMZM2G180930_T03] or LOC100279628 [GRMZM2G180863_T01] or GRMZM2G065030_T01

2. D ribose 5 phosphate aldose ketose isomerase, EC 5.3.1.6
   ribose-5-phosphate <-> D-Ribulose5-phosphate  (cytosol_0)
   Genes: LOC100284292 [GRMZM5G891282_T01] or GRMZM2G456086_T01

3. D ribose 5 phosphate aldose ketose isomerase n0, EC 5.3.1.6
   ribose-5-phosphate <-> D-Ribulose5-phosphate  (nucleus_0)
   Genes: LOC100284292 [GRMZM5G891282_T01] or GRMZM2G456086_T01

4. 6-Phospho-D-gluconate:NADP+ 2-oxidoreductase (decarboxylating), EC 1.1.1.351, 1.1.1.44
   NADP + 6-Phospho-D-gluconate -> NADPH + CO2 + D-Ribulose5-phosphate  (mitochondria_0)
   Genes: LOC100856973 [GRMZM2G440208_T01] or LOC541699 [GRMZM2G145715_T01]

5. Sedoheptulose 7 phosphate D glyceraldehyde 3 phosphate glycolaldehyde transferase d0, EC 2.2.1.1
   Glyceraldehyde3-phosphate + Sedoheptulose7-phosphate <-> ribose-5-phosphate + D-Xylulose5-phosphate  (stroma_0)
   Genes: LOC100279513 [GRMZM2G033208_T01] or LOC103646666 [GRMZM2G010494_T01]

6. ATP D ribose 5 phosphate diphosphotransferase d0, EC 2.7.6.1
   ATP + ribose-5-phosphate -> AMP + H+ + PRPP  (stroma_0)
   Genes: LOC100280644 [GRMZM2G180930_T03] or LOC100279628 [GRMZM2G180863_T01] or GRMZM2G065030_T01

7. D ribose 5 phosphate aldose ketose isomerase d0, EC 5.3.1.6
   ribose-5-phosphate <-> D-Ribulose5-phosphate  (stroma_0)
   Genes: LOC100284292 [GRMZM5G891282_T01] or GRMZM2G456086_T01

8. D-Ribulose-5-phosphate 3-epimerase, EC 5.1.3.1
   D-Ribulose5-phosphate <-> D-Xylulose5-phosphate  (stroma_0)
   Genes: LOC100283478 [GRMZM2G083102_T02] or LOC100282201 [GRMZM2G178960_T01] or LOC100274365 [GRMZM2G026807_T01]

9. beta D Fructose 6 phosphate D glyceraldehyde 3 phosphate glycolaldehyde transferase d0, EC 2.2.1.1
   Glyceraldehyde3-phosphate + 6-O-phosphonato-beta-D-fructofuranose <-> D-Xylulose5-phosphate + D-Erythrose4-phosphate  (stroma_0)
   Genes: LOC100279513 [GRMZM2G033208_T01] or LOC103646666 [GRMZM2G010494_T01]

10. TRANSALDOL-RXN, EC 2.2.1.2
   Glyceraldehyde3-phosphate + Sedoheptulose7-phosphate <-> D-Erythrose4-phosphate + 6-O-phosphonato-beta-D-fructofuranose  (stroma_0)
   Genes: LOC100192890 [GRMZM2G139550_T02] or LOC100284080 [GRMZM2G134256_T01]

11. ATP:D-Gluconate 6-phosphotransferase, EC 2.7.1.12
   ATP + GLCN -> ADP + H+ + 6-Phospho-D-gluconate  (cytosol_0)
   Genes: unknown gene

12. 6-Phospho-D-gluconate:NADP+ 2-oxidoreductase (decarboxylating), EC 1.1.1.351, 1.1.1.44
   NADP + 6-Phospho-D-gluconate -> NADPH + CO2 + D-Ribulose5-phosphate  (cytosol_0)
   Genes: LOC100856973 [GRMZM2G440208_T01] or LOC541699 [GRMZM2G145715_T01]

13. 6-Phospho-D-glucono-1,5-lactone lactonohydrolase, EC 3.1.1.31
   H2O + 6-phospho-D-glucono-1-5-lactone <-> H+ + 6-Phospho-D-gluconate  (cytosol_0)
   Genes: unknown gene

14. beta-D-Glucose-6-phosphate:NADP+ 1-oxoreductase, EC 1.1.1.49
   NADP + beta-D-Glucose 6-phosphate <-> NADPH + H+ + 6-phospho-D-glucono-1-5-lactone  (cytosol_0)
   Genes: LOC100279290 [GRMZM2G177077_T01] or LOC100383765 [GRMZM2G179521_T01] or LOC100383421 [GRMZM2G031107_T02] or GRMZM2G426964_T01

15. beta-D-Glucose-6-phosphate:NADP+ 1-oxoreductase, EC 1.1.1.49
   NADP + beta-D-Glucose 6-phosphate <-> NADPH + H+ + 6-phospho-D-glucono-1-5-lactone  (stroma_0)
   Genes: LOC100279290 [GRMZM2G177077_T01] or LOC100383765 [GRMZM2G179521_T01] or LOC100383421 [GRMZM2G031107_T02] or GRMZM2G426964_T01

16. 6-Phospho-D-glucono-1,5-lactone lactonohydrolase, EC 3.1.1.31
   H2O + 6-phospho-D-glucono-1-5-lactone <-> H+ + 6-Phospho-D-gluconate  (stroma_0)
   Genes: unknown gene

17. 6-Phospho-D-gluconate:NADP+ 2-oxidoreductase (decarboxylating), EC 1.1.1.351, 1.1.1.44
   NADP + 6-Phospho-D-gluconate -> NADPH + CO2 + D-Ribulose5-phosphate  (stroma_0)
   Genes: LOC100856973 [GRMZM2G440208_T01] or LOC541699 [GRMZM2G145715_T01]

Genes: LOC100280644, LOC100279628, GRMZM2G065030_T01, LOC100284292, GRMZM2G456086_T01, LOC100856973, LOC541699, LOC100283478, LOC100282201, LOC100274365, LOC100279513, LOC103646666, LOC100279290, LOC100383765, LOC100383421, GRMZM2G426964_T01, LOC100192890, LOC100284080